# Tryptophan metabolism - Serratia sp. B1
KEGG pathway serb00380
Organism: Serratia sp. B1 (Prokaryotes > Bacteria > Enterobacteria > Serratia)
The steps and any description are KEGG's general ones. This genome's genes are matched to them by orthology.
Only part of this genome's gene assignments is listed here.
Class: Metabolism > Amino acid metabolism

[Reactions]
3-Hydroxyanthranilate => Cinnavalininate. 2 3-Hydroxyanthranilate + 4 Oxygen <=> Cinnavalininate + 2 Superoxide + 2 Hydrogen peroxide + 2 H+ (R02670, EC 1.11.1.6). Catalysed by catalase: katA (QEP77_05515).
2-Oxoadipate => Glutaryl-CoA. 2-Oxoadipate + CoA + NAD+ <=> Glutaryl-CoA + CO2 + NADH + H+ (R01933, EC 1.2.1.-). Catalysed by dihydrolipoyl dehydrogenase: lpdA (QEP77_01735); 2-oxoglutarate dehydrogenase E2 component (dihydrolipoamide succinyltransferase): odhB (QEP77_16400).
Crotonoyl-CoA => (S)-3-Hydroxybutanoyl-CoA. (S)-3-Hydroxybutanoyl-CoA <=> Crotonoyl-CoA + H2O (R03026, EC 4.2.1.17). Catalysed by 3-hydroxyacyl-CoA dehydrogenase / enoyl-CoA hydratase / 3-hydroxybutyryl-CoA epimerase / enoyl-CoA isomerase: fadB (QEP77_21910).
(S)-3-Hydroxybutanoyl-CoA => Acetoacetyl-CoA. (S)-3-Hydroxybutanoyl-CoA + NAD+ <=> Acetoacetyl-CoA + NADH + H+ (R01975, EC 1.1.1.35). Catalysed by 3-hydroxyacyl-CoA dehydrogenase / enoyl-CoA hydratase / 3-hydroxybutyryl-CoA epimerase / enoyl-CoA isomerase: fadB.
